One subsystem of GFM_MEintmetabat2729_SEED_model (celawson87/reverseEcology), a genome-scale metabolic model of an organism or community that the file does not name: 4 reactions and 3 genes.
The model file names no subsystems; reactions are grouped by the subsystem or pathway that their identifiers have in BiGG, VMH, KEGG or MetaCyc, so a group may be only a fragment of its pathway.

- NADP + 5-Methyltetrahydrofolate ⇌ H+ + 5-10-Methylenetetrahydrofolate + NADPH in the cytosol_0. 5-methyltetrahydrofolate:NADP+ oxidoreductase (EC 1.7.99.5), encoded by kb|g.236111.CDS.57 or kb|g.236111.CDS.498.
- 5-Methyltetrahydrofolate + NAD ⇌ H+ + NADH + 5-10-Methylenetetrahydrofolate in the cytosol_0. 5-methyltetrahydrofolate:NAD+ oxidoreductase (EC 1.5.1.20), encoded by kb|g.236111.CDS.57 or kb|g.236111.CDS.498.
- ATP + Tetrahydrofolate + Formate ⇌ 10-Formyltetrahydrofolate + Phosphate + ADP in the cytosol_0. Formate:tetrahydrofolate ligase (ADP-forming) (EC 3.5.4.9), encoded by kb|g.236111.CDS.764.
- H2O + 5-10-Methenyltetrahydrofolate ⇌ 10-Formyltetrahydrofolate + H+ in the cytosol_0. 5,10-Methenyltetrahydrofolate 5-hydrolase(decyclizing) (EC 3.5.4.9), encoded by kb|g.236111.CDS.764.

Genes: kb|g.236111.CDS.57, kb|g.236111.CDS.498, kb|g.236111.CDS.764

Subsystem: One carbon pool by folate